Pyruvate Metabolism in an organism or community that the file does not name
Subsystem of iJL197 (jclachance/iJL208), a genome-scale metabolic model of an organism or community that the file does not name. It holds 3 reactions and 3 genes.

- Acetate + ATP <=> Acetyl phosphate + ADP in the cytosol. acetate kinase (EC 2.7.2.1, 2.7.2.15), encoded by ackA [Mfl044].
- Acetyl-CoA + Phosphate <=> Acetyl phosphate + CoA in the cytosol. phosphotransacetylase (EC 2.3.1.8), encoded by Mfl043.
- L-Lactate + NAD+ <=> H+ + NADH + Pyruvate in the cytosol. L-lactate dehydrogenase (EC 1.1.1.27), encoded by ldh [Mfl596].

Genes: ackA, ldh, Mfl043